halo_metacycmodel_60 (Halo-GEM): TCA cycle II (plants and fungi)
Organism: an organism that the file does not name
8 reactions and 15 genes.

1. fumarase;fumarate hydratase;fumarase C;fumarase A;fumarase B (FUMHYDR-RXN), EC 4.2.1.2
   (S)-malate <-> fumarate + H2O  (system)
   Genes: g3660 or g3905

2. succinyl-CoA synthetase (ADP-forming);succinate-CoA ligase;Succinyl-CoA ligase;succinyl-CoA ligase (SUCCCOASYN-RXN), EC 6.2.1.5
   ATP + CoA + succinate <-> ADP + phosphate + succinyl-CoA  (system)
   Genes: g3034 or g3035

3. malate dehydrogenase;malate dehydrogenase (NAD-linked);malate dehydrogenase (NAD) (MALATE-DEH-RXN), EC 1.1.1.37
   (S)-malate + NAD+ <-> NADH + oxaloacetate + H+  (system)
   Genes: g0610

4. citrate synthase (CITSYN-RXN), EC 2.3.3.16, 2.3.3.1
   acetyl-CoA + oxaloacetate + H2O -> citrate + CoA + H+  (system)
   Genes: g3026

5. citrate hydro-lyase;citrate dehydratase;citrate hydro-lyase (cis-aconitate-forming);aconitase;aconitate hydratase;Cytoplasmic aconitate hydratase (ACONITATEDEHYDR-RXN)
   citrate <-> cis-aconitate + H2O  (system)
   Genes: g1296 or g1297 or g3230 or g3688 or g3689

6. D-threo-isocitrate hydro-lyase (cis-aconitate-forming);aconitate hydratase;aconitase (ACONITATEHYDR-RXN)
   cis-aconitate + H2O <-> D-threo-isocitrate  (system)
   Genes: g1297 or g3689

7. isocitrate dehydrogenase;NAD+-dependent isocitrate dehydrogenase (ISOCITRATE-DEHYDROGENASE-NAD+-RXN), EC 1.1.1.286, 1.1.1.41
   NAD+ + D-threo-isocitrate -> 2-oxoglutarate + CO2 + NADH  (system)
   Genes: g1020

8. 2-ketoglutarate dehydrogenase;dihydrolipoamide dehydrogenase;2-oxoglutarate dehydrogenase (2OXOGLUTARATEDEH-RXN)
   2-oxoglutarate + CoA + NAD+ -> CO2 + NADH + succinyl-CoA  (system)
   Genes: g3031 or g3032 or g3033

Genes: g1020, g3660, g3905, g3026, g1297, g3689, g1296, g3230, g3688, g3031, g3032, g3033, g3034, g3035, g0610